Model_iCZ946 (Fabian11lrg/CobraPy-Model-Photosynthesis): genome-scale metabolic model of an organism or community that the file does not name
File Model_iCZ946.xml in the GitHub repository Fabian11lrg/CobraPy-Model-Photosynthesis.

The model has 2294 reactions, 1770 metabolites and 842 genes. Metabolites by compartment: cytoplasm 780, chloroplast 527, mitochondrion 268, extracellular 77, glyoxysome 72, thylakoid 46.

Subsystems (reactions, genes):
- Glycerolipid metabolism: 359, 36
- Transport, chloroplast: 120, 44
- Transport, mitochondria: 113, 34
- Purine metabolism: 105, 50
- Glycerophospholipid metabolism: 98, 22
- Pyrimidine metabolism: 78, 37
- Transport, extracellular: 72, 23
- Fatty acid biosynthesis: 59, 16
- Exchange: 52, 0
- Porphyrin and chlorophyll metabolism: 50, 32
- Biosynthesis of steroids: 49, 30
- Fatty acid metabolism: 46, 15
- Pyruvate metabolism: 45, 29
- Glycolysis / Gluconeogenesis: 39, 37
- Glycine, serine and threonine metabolism: 38, 32
- Arginine and proline metabolism: 37, 22
- Valine, leucine and isoleucine degradation: 35, 20
- Transport, glyoxysome: 32, 14
- Carbon fixation: 30, 38
- Phenylalanine, tyrosine and tryptophan biosynthesis: 28, 14
- Carotenoid biosynthesis: 27, 13
- Methionine metabolism: 27, 23
- Demand: 26, 0
- N-Glycan biosynthesis: 26, 28
- Glutamate metabolism: 25, 16
- Histidine metabolism: 25, 12
- Propanoate metabolism: 25, 15
- Valine, leucine and isoleucine biosynthesis: 25, 17
- Ubiquinone and other terpenoid-quinone biosynthesis: 25, 16
- Fatty acid elongation in mitochondria: 24, 5
- TCA cycle: 22, 20
- Alanine and aspartate metabolism: 21, 19
- Nitrogen metabolism: 21, 17
- Transport, thylakoid lumen: 20, 3
- Glyoxylate metabolism: 19, 18
- Inositol phosphate metabolism: 19, 9
- alpha-Linolenic acid metabolism: 19, 12
- Butanoate metabolism: 18, 15
- Folate biosynthesis: 18, 12
- Lysine biosynthesis: 18, 13
- Pantothenate and CoA biosynthesis: 18, 16
- Pentose phosphate pathway: 18, 14
- Selenoamino acid metabolism: 18, 18
- Reactions with no subsystem: 17, 46
- Fructose and mannose metabolism: 16, 15
- Galactose metabolism: 16, 10
- One carbon pool by folate: 16, 9
- Retinol metabolism: 16, 5
- Biotin metabolism: 16, 14
- Nicotinate and nicotinamide metabolism: 15, 12
- Cysteine metabolism: 14, 17
- Riboflavin metabolism: 14, 10
- Starch and sucrose metabolism: 14, 14
- Cysteine and methionine metabolism: 13, 10
- Vitamin B6 metabolism: 13, 7
- iRC1080:Glycerophospholipid metabolism: 13, 1
- Spectral decomposition: 12, 0
- Biosynthesis of unsaturated fatty acids: 12, 9
- Thiamine metabolism: 12, 6
- beta-Alanine metabolism: 11, 13
- Drug metabolism - cytochrome P450: 11, 5
- Amino sugar and nucleotide sugar metabolism: 10, 10
- Urea cycle and metabolism of amino groups: 10, 7
- Drug metabolism - other enzymes: 10, 10
- CO2 fixation: 10, 10
- Sphingolipid metabolism: 10, 9
- Ascorbate and aldarate metabolism: 9, 8
- Sulfur metabolism: 9, 7
- Oxidative phosphorylation: 9, 33
- Brassinosteroid biosynthesis: 9, 5
- Starch metabolism: 7, 14
- Glutathione metabolism: 7, 6
- Polyamine metabolism: 7, 8
- Tyrosine metabolism: 7, 5
- Arginine and proline metabolism;Urea cycle and metabolism of amino groups: 6, 4
- Glycolysis / Gluconeogenesis;Alanine and aspartate metabolism: 6, 7
- Glycolysis / Gluconeogenesis;Carbon fixation: 6, 7
- Terpenoid backbone biosynthesis: 6, 5
- Valine, leucine and isoleucine degradation;Valine, leucine and isoleucine biosynthesis: 6, 1
- TCA cycle;CO2 fixation: 5, 6
- Cofactor recycling: 4, 2
- Methionine metabolism;Urea cycle and metabolism of amino groups: 4, 3
- Nitrogen metabolism;Histidine metabolism: 4, 0
- Pentose phosphate pathway;Carbon fixation: 4, 3
- Lipoic acid metabolism: 4, 2
- Biosynthesis of Steroids: 4, 5
- Biomass: 3, 0
- Alanine and aspartate metabolism;Glycine, serine and threonine metabolism: 3, 2
- beta-Alanine metabolism;Pyrimidine metabolism: 3, 4
- Glutamate metabolism;Nitrogen metabolism: 3, 1
- Glycine, serine and threonine metabolism;Lysine biosynthesis: 3, 2
- Glyoxylate metabolism;Pyruvate metabolism: 3, 0
- Pyruvate metabolism;Glyoxylate metabolism: 3, 1
- TCA cycle;Carbon fixation;CO2 fixation: 3, 3
- Urea degradation: 3, 2
- Glycine, serine and threonine metabolism;Cysteine and methionine metabolism: 3, 1
- Glyoxylate and dicarboxylate metabolism: 3, 2
- Purine Metabolism: 3, 1
- Alanine and aspartate metabolism;Nitrogen metabolism: 2, 2
- Cysteine metabolism;Sulfur metabolism: 2, 2
- Glutamate metabolism;Glutathione metabolism: 2, 2
- Glutamate metabolism;Nitrogen metabolism;Arginine and proline metabolism: 2, 1
- Glycolysis / Gluconeogenesis;Pyruvate metabolism: 2, 1
- Linoleic acid metabolism: 2, 3
- Methane metabolism: 2, 1
- TCA cycle;Oxidative phosphorylation: 2, 4
- TCA cycle;Pyruvate metabolism;Carbon fixation: 2, 2
- Alanine and aspartate metabolism;Glutamate metabolism: 2, 2
- Lysine degradation: 2, 1
- Lysine biosynthesis; Lysine degradation: 2, 1
- Protein synthesis: 1, 0
- ATP maintenance: 1, 0
- Carbon fixation;Glutamate metabolism;Alanine and aspartate metabolism: 1, 1
- Carbon fixation;Pyruvate metabolism: 1, 4
- Glutamate metabolism;Arginine and proline metabolism: 1, 1
- Glycolysis / Gluconeogenesis;Alanine and aspartate metabolism;Glycine, serine and threonine metabolism: 1, 1
- Glycolysis / Gluconeogenesis;Valine, leucine and isoleucine degradation: 1, 1
- Glyoxylate metabolism;CO2 fixation: 1, 1
- High-mannose type N-glycan biosynthesis: 1, 0
- O-Glycan biosynthesis: 1, 5
- Pyruvate metabolism;CO2 fixation: 1, 0
- Starch and sucrose metabolism;Galactose metabolism: 1, 1
- Tryptophan metabolism: 1, 0
- Phenylalanine, tyrosine and tryptophan biosynthesis; Tyrosine metabolism: 1, 1

Biomass reaction spectral decomposition of growth room: photon (380 to 750 nm, visible spectrum) [extracellular] => 4.11266e-05 photon (281 to 306 nm, UVB) [cytoplasm] + 0.0754123 photon (406 to 454 nm, indigo/blue) [thylakoid] + 0.117406 photon (378 to 482 nm, violet/blue) [thylakoid] + 0.0830332 photon (417 to 472 nm, indigo/blue) [chloroplast] + 0.20333 photon (608 to 666 nm, orange/red) [chloroplast] + 0.0570026 photon (659 to 684 nm, red) [thylakoid] + 0.0643077 photon (662 to 691 nm, red) [thylakoid] + 0.094128 Photon (451 to 526 nm, blue/green) [chloroplast]

Biomass reaction Biomass (autotrophic): 0.000504 alpha-Carotene [chloroplast] + 0.177 L-Alanine [cytoplasm] + 0.000101 Antheraxanthin [thylakoid] + 0.0616 L-Arabinose [cytoplasm] + 0.0011 L-Arginine [cytoplasm] + 0.129 L-Asparagine [cytoplasm] + 0.0965 L-Aspartate [cytoplasm] + 0.001185 2'-O-all-cis-5,9,12,15-octadecatetraenoyl-sulfoquinovosyldiacylglycerol (2'-18:4(5,9,12,15)/18:1(11Z)/16:0) [cytoplasm] + 0.00871 2'-O-all-cis-5,9,12,15-octadecatetraenoyl-sulfoquinovosyldiacylglycerol (2'-18:4(5,9,12,15)/18:1(9Z)/16:0) [cytoplasm] + 0.00871 2'-O-all-cis-5,9,12,15-octadecatetraenoyl-sulfoquinovosyldiacylglycerol (2'-18:4(5,9,12,15)/18:2(9Z,12Z)/16:0) [cytoplasm] + 0.00871 2'-O-all-cis-5,9,12,15-octadecatetraenoyl-sulfoquinovosyldiacylglycerol (2'-18:4(5,9,12,15)/18:3(9Z,12Z,15Z)/16:0) [cytoplasm] + 0.00871 2'-O-all-cis-5,9,12-octadecatrienoyl-sulfoquinovosyldiacylglycerol (2'-18:3(5,9,12)/18:1(11Z)/16:0) [cytoplasm] + 0.00631 2'-O-all-cis-5,9,12-octadecatrienoyl-sulfoquinovosyldiacylglycerol (2'-18:3(5,9,12)/18:1(9Z)/16:0) [cytoplasm] + 0.0043 2'-O-all-cis-5,9,12-octadecatrienoyl-sulfoquinovosyldiacylglycerol (2'-18:3(5,9,12)/18:2(9Z,12Z)/16:0) [cytoplasm] + 0.00397 2'-O-all-cis-5,9,12-octadecatrienoyl-sulfoquinovosyldiacylglycerol (2'-18:3(5,9,12)/18:3(9Z,12Z,15Z)/16:0) [cytoplasm] + 39.2 ATP [cytoplasm] + 0.00224 beta-Carotene [thylakoid] + 0.00133 Chlorophyll a [thylakoid] + 0.00168 Chlorophyll b [thylakoid] + 0.0104 CTP [cytoplasm] + 0.0191 L-Cysteine [cytoplasm] + 0.00535 dATP [cytoplasm] + 0.00344 dCTP [cytoplasm] + 0.00505 Digalactosyldiacylglycerol (1-(9Z)-octadecenoyl,2-hexadecanoyl, 18:1(9Z)/16:0) [chloroplast] + 0.00355 Digalactosyldiacylglycerol (1-(9Z)-octadecenoyl,2-(7Z)-hexadecenoyl, 18:1(9Z)/16:1(7Z)) [chloroplast] + 0.00355 Digalactosyldiacylglycerol (1-(9Z)-octadecenoyl,2-(9Z)-hexadecenoyl, 18:1(9Z)/16:1(9Z)) [chloroplast] + 0.00452 Digalactosyldiacylglycerol (1-(9Z)-octadecenoyl,2-(7Z,10Z)-hexadecadienoyl, 18:1(9Z)/16:2(7Z,10Z)) [chloroplast] + 0.00318 Digalactosyldiacylglycerol (1-(9Z)-octadecenoyl,2-(4Z,7Z,10Z)-hexadecatrienoyl, 18:1(9Z)/16:3(4Z,7Z,10Z)) [chloroplast] + 0.00318 Digalactosyldiacylglycerol (1-(9Z)-octadecenoyl,2-(7Z,10Z,13Z)-hexadecatrienoyl, 18:1(9Z)/16:3(7Z,10Z,13Z)) [chloroplast] + 0.00341 Digalactosyldiacylglycerol (1-(9Z,12Z)-octadecadienoyl,2-hexadecanoyl, 18:2(9Z,12Z)/16:0) [chloroplast] + 0.00191 Digalactosyldiacylglycerol (1-(9Z,12Z)-octadecadienoyl,2-(7Z)-hexadecenoyl, 18:2(9Z,12Z)/16:1(7Z)) [chloroplast] + 0.00191 Digalactosyldiacylglycerol (1-(9Z,12Z)-octadecadienoyl,2-(9Z)-hexadecenoyl, 18:2(9Z,12Z)/16:1(9Z)) [chloroplast] + 0.00288 Digalactosyldiacylglycerol (1-(9Z,12Z)-octadecadienoyl,2-(7Z,10Z)-hexadecadienoyl, 18:2(9Z,12Z)/16:2(7Z,10Z)) [chloroplast] + 0.00155 Digalactosyldiacylglycerol (1-(9Z,12Z)-octadecadienoyl,2-(4Z,7Z,10Z)-hexadecatrienoyl, 18:2(9Z,12Z)/16:3(4Z,7Z,10Z)) [chloroplast] + 0.00155 Digalactosyldiacylglycerol (1-(9Z,12Z)-octadecadienoyl,2-(7Z,10Z,13Z)-hexadecatrienoyl, 18:2(9Z,12Z)/16:3(7Z,10Z,13Z)) [chloroplast] + 0.00363 Digalactosyldiacylglycerol (1-(9Z,12Z,15Z)-octadecatrienoyl,2-hexadecanoyl, 18:3(9Z,12Z,15Z)/16:0) [chloroplast] + 0.00348 Digalactosyldiacylglycerol (1-(9Z,12Z,15Z)-octadecatrienoyl,2-(7Z,10Z)-hexadecadienoyl, 18:3(9Z,12Z,15Z)/16:2(7Z,10Z)) [chloroplast] + 0.00215 Digalactosyldiacylglycerol (1-(9Z,12Z,15Z)-octadecatrienoyl,2-(4Z,7Z,10Z)-hexadecatrienoyl, 18:3(9Z,12Z,15Z)/16:3(4Z,7Z,10Z)) [chloroplast] + 0.00215 Digalactosyldiacylglycerol (1-(9Z,12Z,15Z)-octadecatrienoyl,2-(7Z,10Z,13Z)-hexadecatrienoyl, 18:3(9Z,12Z,15Z)/16:3(7Z,10Z,13Z)) [chloroplast] + 0.00204 dGTP [cytoplasm] + 0.000201233 diacylglyceryl-N,N,N-trimethylhomoserine (18:1(9Z)/18:2(9Z,12Z)) [cytoplasm] + 0.000403535 diacylglyceryl-N,N,N-trimethylhomoserine (18:1(9Z)/18:3(5Z,9Z,12Z)) [cytoplasm] + 0.000269737 diacylglyceryl-N,N,N-trimethylhomoserine (18:1(9Z)/18:4(5Z,9Z,12Z,15Z)) [cytoplasm] + 7.45306e-05 diacylglyceryl-N,N,N-trimethylhomoserine (18:2(9Z,12Z)/18:1(11Z)) [cytoplasm] + 7.45306e-05 diacylglyceryl-N,N,N-trimethylhomoserine (18:2(9Z,12Z)/18:1(9Z)) [cytoplasm] + 0.00040353 diacylglyceryl-N,N,N-trimethylhomoserine (18:2(9Z,12Z)/18:2(9Z,12Z)) [cytoplasm] + 0.00161842 diacylglyceryl-N,N,N-trimethylhomoserine (18:2(9Z,12Z)/18:3(5Z,9Z,12Z)) [cytoplasm] + 7.5126e-05 diacylglyceryl-N,N,N-trimethylhomoserine (18:2(9Z,12Z)/18:4(5Z,9Z,12Z,15Z)) [cytoplasm] + 0.000336279 diacylglyceryl-N,N,N-trimethylhomoserine (18:3(9Z,12Z,15Z)/18:1(11Z)) [cytoplasm] + 0.000336279 diacylglyceryl-N,N,N-trimethylhomoserine (18:3(9Z,12Z,15Z)/18:1(9Z)) [cytoplasm] + 0.00108183 diacylglyceryl-N,N,N-trimethylhomoserine (18:3(9Z,12Z,15Z)/18:3(5Z,9Z,12Z)) [cytoplasm] + 0.000406767 diacylglyceryl-N,N,N-trimethylhomoserine (18:3(9Z,12Z,15Z)/18:4(5Z,9Z,12Z,15Z)) [cytoplasm] + 0.0426 dTTP [cytoplasm] + 0.197 D-Galactose [cytoplasm] + 2.21 alpha-D-glucose [cytoplasm] + 0.0413 L-Glutamine [cytoplasm] + 0.158 L-Glutamate [cytoplasm] + 0.156 Glycine [cytoplasm] + 0.00599 GTP [cytoplasm] + 29.9 H2O [cytoplasm] + 0.0249 L-Histidine [cytoplasm] + 0.0579 L-Isoleucine [cytoplasm] + 0.139 L-Leucine [cytoplasm] + 0.000655 Loroxanthin [thylakoid] + 0.00493 Lutein [thylakoid] + 0.0819 L-Lysine [cytoplasm] + 0.0657 D-Mannose [cytoplasm] + 0.0315 L-Methionine [cytoplasm] + 0.00276 Monogalactosyldiacylglycerol (1-(9Z)-octadecenoyl,2-hexadecanoyl, 18:1(9Z)/16:0) [chloroplast] + 0.00246 Monogalactosyldiacylglycerol (1-(9Z)-octadecenoyl,2-(7Z)-hexadecenoyl, 18:1(9Z)/16:1(7Z)) [chloroplast] + 0.00246 Monogalactosyldiacylglycerol (1-(9Z)-octadecenoyl,2-(9Z)-hexadecenoyl, 18:1(9Z)/16:1(9Z)) [chloroplast] + 0.00326 Monogalactosyldiacylglycerol (1-(9Z)-octadecenoyl,2-(7Z,10Z)-hexadecadienoyl, 18:1(9Z)/16:2(7Z,10Z)) [chloroplast] + 0.00326 Monogalactosyldiacylglycerol (1-(9Z)-octadecenoyl,2-(7Z,10Z,13Z)-hexadecatrienoyl, 18:1(9Z)/16:3(7Z,10Z,13Z)) [chloroplast] + 0.00436 Monogalactosyldiacylglycerol (1-(9Z,12Z)-octadecadienoyl,2-hexadecanoyl, 18:2(9Z,12Z)/16:0) [chloroplast] + 0.00405 Monogalactosyldiacylglycerol (1-(9Z,12Z)-octadecadienoyl,2-(7Z)-hexadecenoyl, 18:2(9Z,12Z)/16:1(7Z)) [chloroplast] + 0.00405 Monogalactosyldiacylglycerol (1-(9Z,12Z)-octadecadienoyl,2-(9Z)-hexadecenoyl, 18:2(9Z,12Z)/16:1(9Z)) [chloroplast] + 0.00897 Monogalactosyldiacylglycerol (1-(9Z,12Z)-octadecadienoyl,2-(7Z,10Z)-hexadecadienoyl, 18:2(9Z,12Z)/16:2(7Z,10Z)) [chloroplast] + 0.00486 Monogalactosyldiacylglycerol (1-(9Z,12Z)-octadecadienoyl,2-(4Z,7Z,10Z)-hexadecatrienoyl, 18:2(9Z,12Z)/16:3(4Z,7Z,10Z)) [chloroplast] + 0.00486 Monogalactosyldiacylglycerol (1-(9Z,12Z)-octadecadienoyl,2-(7Z,10Z,13Z)-hexadecatrienoyl, 18:2(9Z,12Z)/16:3(7Z,10Z,13Z)) [chloroplast] + 0.00324254 Monogalactosyldiacylglycerol (1-(9Z,12Z)-octadecadienoyl,2-(4Z,7Z,10Z,13Z)-hexadecatetraenoyl, 18:2(9Z,12Z)/16:4(4Z,7Z,10Z,13Z)) [chloroplast] + 0.00224 Monogalactosyldiacylglycerol (1-(9Z,12Z,15Z)-octadecatrienoyl,2-hexadecanoyl, 18:3(9Z,12Z,15Z)/16:0) [chloroplast] + 0.00685 Monogalactosyldiacylglycerol (1-(9Z,12Z,15Z)-octadecatrienoyl,2-(7Z,10Z)-hexadecadienoyl, 18:3(9Z,12Z,15Z)/16:2(7Z,10Z)) [chloroplast] + 0.00274 Monogalactosyldiacylglycerol (1-(9Z,12Z,15Z)-octadecatrienoyl,2-(4Z,7Z,10Z)-hexadecatrienoyl, 18:3(9Z,12Z,15Z)/16:3(4Z,7Z,10Z)) [chloroplast] + 0.00274 Monogalactosyldiacylglycerol (1-(9Z,12Z,15Z)-octadecatrienoyl,2-(7Z,10Z,13Z)-hexadecatrienoyl, 18:3(9Z,12Z,15Z)/16:3(7Z,10Z,13Z)) [chloroplast] + 0.0284491 Monogalactosyldiacylglycerol (1-(9Z,12Z,15Z)-octadecatrienoyl,2-(4Z,7Z,10Z,13Z)-hexadecatetraenoyl, 18:3(9Z,12Z,15Z)/16:4(4Z,7Z,10Z,13Z)) [chloroplast] + 0.00324 Neoxanthin [thylakoid] + 0.00191944 1-Phosphatidyl-D-myo-inositol (1-(11Z)-octadecenoyl,2-hexadecanoyl, 18:1(11Z)/16:0) [cytoplasm] + 0.000258387 1-Phosphatidyl-D-myo-inositol (1-(9Z)-octadecenoyl,2-hexadecanoyl, 18:1(9Z)/16:0) [cytoplasm] + 0.00748 phosphatidylethanolamine (18:0/18:3(5Z,9Z,12Z)) [cytoplasm] + 0.000653357 phosphatidylethanolamine (18:0/18:4(5Z,9Z,12Z,15Z)) [cytoplasm] + 0.00606 phosphatidylethanolamine (18:1(11Z)/18:3(5Z,9Z,12Z)) [cytoplasm] + 0.000127175 phosphatidylethanolamine (18:1(11Z)/18:4(5Z,9Z,12Z,15Z)) [cytoplasm] + 0.00606 phosphatidylethanolamine (18:1(9Z)/18:3(5Z,9Z,12Z)) [cytoplasm] + 3.85379e-06 phosphatidylethanolamine (18:1(9Z)/18:4(5Z,9Z,12Z,15Z)) [cytoplasm] + 0.0133 phosphatidylethanolamine (18:2(9Z,12Z)/18:3(5Z,9Z,12Z)) [cytoplasm] + 0.0117 Phosphatidylglycerol (1-(11Z)-octadecenoyl,2-hexadecanoyl, 18:1(11Z)/16:0) [chloroplast] + 0.00504 Phosphatidylglycerol (1-(11Z)-octadecenoyl,2-(3E)-hexadecenoyl, 18:1(11Z)/16:1(3E)) [chloroplast] + 0.0117 Phosphatidylglycerol (1-(9Z)-octadecenoyl,2-hexadecanoyl, 18:1(9Z)/16:0) [chloroplast] + 0.00504 Phosphatidylglycerol (1-(9Z)-octadecenoyl,2-(3E)-hexadecenoyl, 18:1(9Z)/16:1(3E)) [chloroplast] + 0.00989 Phosphatidylglycerol (1-(9Z,12Z)-octadecadienoyl,2-hexadecanoyl, 18:2(9Z,12Z)/16:0) [chloroplast] + 0.00321 Phosphatidylglycerol (1-(9Z,12Z)-octadecadienoyl,2-(3E)-hexadecenoyl, 18:2(9Z,12Z)/16:1(3E)) [chloroplast] + 0.00865 Phosphatidylglycerol (1-(9Z,12Z,15Z)-octadecatrienoyl,2-hexadecanoyl, 18:3(9Z,12Z,15Z)/16:0) [chloroplast] + 0.00196 Phosphatidylglycerol (1-(9Z,12Z,15Z)-octadecatrienoyl,2-(3E)-hexadecenoyl, 18:3(9Z,12Z,15Z)/16:1(3E)) [chloroplast] + 0.0628 L-Phenylalanine [cytoplasm] + 0.0826 L-Proline [cytoplasm] + 0.0952 L-Serine [cytoplasm] + 0.00244536 Sulfoquinovosyldiacylglycerol (dihexadecanoyl, n-C16:0) [chloroplast] + 0.00546 Sulfoquinovosyldiacylglycerol (1-(11Z)-octadecenoyl,2-hexadecanoyl, 18:1(11Z)/16:0) [chloroplast] + 0.00546 Sulfoquinovosyldiacylglycerol (1-(9Z)-octadecenoyl,2-hexadecanoyl, 18:1(9Z)/16:0) [chloroplast] + 0.00346 Sulfoquinovosyldiacylglycerol (1-(9Z,12Z)-octadecadienoyl,2-hexadecanoyl, 18:2(9Z,12Z)/16:0) [chloroplast] + 0.00313 Sulfoquinovosyldiacylglycerol (1-(9Z,12Z,15Z)-octadecatrienoyl,2-hexadecanoyl, 18:3(9Z,12Z,15Z)/16:0) [chloroplast] + 0.15 starch n=300 repeat units (80 repeat units amylose, 220 repeat units amylopectin, corresponds to maize starch) [chloroplast] + 0.00196 Triacylglycerol (16:0/18:1(11Z)/16:0) [cytoplasm] + 0.00147 Triacylglycerol (16:0/18:1(11Z)/18:0) [cytoplasm] + 0.00244 Triacylglycerol (16:0/18:1(11Z)/18:1(11Z)) [cytoplasm] + 0.00244 Triacylglycerol (16:0/18:1(11Z)/18:1(9Z)) [cytoplasm] + 0.00318 Triacylglycerol (16:0/18:1(11Z)/18:3(5Z,9Z,12Z)) [cytoplasm] + 0.0012975 Triacylglycerol (16:0/18:1(11Z)/18:4(5Z,9Z,12Z,15Z)) [cytoplasm] + 0.00196 Triacylglycerol (16:0/18:1(9Z)/16:0) [cytoplasm] + 0.00147 Triacylglycerol (16:0/18:1(9Z)/18:0) [cytoplasm] + 0.00244 Triacylglycerol (16:0/18:1(9Z)/18:1(11Z)) [cytoplasm] + 0.00244 Triacylglycerol (16:0/18:1(9Z)/18:1(9Z)) [cytoplasm] + 0.00318 Triacylglycerol (16:0/18:1(9Z)/18:3(5Z,9Z,12Z)) [cytoplasm] + 0.0012975 Triacylglycerol (16:0/18:1(9Z)/18:4(5Z,9Z,12Z,15Z)) [cytoplasm] + 0.00147 Triacylglycerol (18:0/18:1(9Z)/16:0) [cytoplasm] + 0.000975 Triacylglycerol (18:0/18:1(9Z)/18:0) [cytoplasm] + 0.00195 Triacylglycerol (18:0/18:1(9Z)/18:1(11Z)) [cytoplasm] + 0.00195 Triacylglycerol (18:0/18:1(9Z)/18:1(9Z)) [cytoplasm] + 0.00269 Triacylglycerol (18:0/18:1(9Z)/18:3(5Z,9Z,12Z)) [cytoplasm] + 0.00125621 Triacylglycerol (18:0/18:1(9Z)/18:4(5Z,9Z,12Z,15Z)) [cytoplasm] + 0.00244 Triacylglycerol (18:1(11Z)/18:1(11Z)/16:0) [cytoplasm] + 0.00195 Triacylglycerol (18:1(11Z)/18:1(11Z)/18:0) [cytoplasm] + 0.00292 Triacylglycerol (18:1(11Z)/18:1(11Z)/18:1(11Z)) [cytoplasm] + 0.00292 Triacylglycerol (18:1(11Z)/18:1(11Z)/18:1(9Z)) [cytoplasm] + 0.00367 Triacylglycerol (18:1(11Z)/18:1(11Z)/18:3(5Z,9Z,12Z)) [cytoplasm] + 0.0012591 Triacylglycerol (18:1(11Z)/18:1(11Z)/18:4(5Z,9Z,12Z,15Z)) [cytoplasm] + 0.00244 Triacylglycerol (18:1(11Z)/18:1(9Z)/16:0) [cytoplasm] + 0.00195 Triacylglycerol (18:1(11Z)/18:1(9Z)/18:0) [cytoplasm] + 0.00292 Triacylglycerol (18:1(11Z)/18:1(9Z)/18:1(11Z)) [cytoplasm] + 0.00292 Triacylglycerol (18:1(11Z)/18:1(9Z)/18:1(9Z)) [cytoplasm] + 0.00367 Triacylglycerol (18:1(11Z)/18:1(9Z)/18:3(5Z,9Z,12Z)) [cytoplasm] + 0.0012591 Triacylglycerol (18:1(11Z)/18:1(9Z)/18:4(5Z,9Z,12Z,15Z)) [cytoplasm] + 0.00244 Triacylglycerol (18:1(9Z)/18:1(11Z)/16:0) [cytoplasm] + 0.00195 Triacylglycerol (18:1(9Z)/18:1(11Z)/18:0) [cytoplasm] + 0.00292 Triacylglycerol (18:1(9Z)/18:1(11Z)/18:1(11Z)) [cytoplasm] + 0.00292 Triacylglycerol (18:1(9Z)/18:1(11Z)/18:1(9Z)) [cytoplasm] + 0.00367 Triacylglycerol (18:1(9Z)/18:1(11Z)/18:3(5Z,9Z,12Z)) [cytoplasm] + 0.0012591 Triacylglycerol (18:1(9Z)/18:1(11Z)/18:4(5Z,9Z,12Z,15Z)) [cytoplasm] + 0.00244 Triacylglycerol (18:1(9Z)/18:1(9Z)/16:0) [cytoplasm] + 0.00195 Triacylglycerol (18:1(9Z)/18:1(9Z)/18:0) [cytoplasm] + 0.00292 Triacylglycerol (18:1(9Z)/18:1(9Z)/18:1(11Z)) [cytoplasm] + 0.00292 Triacylglycerol (18:1(9Z)/18:1(9Z)/18:1(9Z)) [cytoplasm] + 0.00367 Triacylglycerol (18:1(9Z)/18:1(9Z)/18:3(5Z,9Z,12Z)) [cytoplasm] + 0.0012591 Triacylglycerol (18:1(9Z)/18:1(9Z)/18:4(5Z,9Z,12Z,15Z)) [cytoplasm] + 0.0808 L-Threonine [cytoplasm] + 0.0125 L-Tryptophan [cytoplasm] + 0.00134 tetradecanoate (n-C14:0) [chloroplast] + 0.0467 L-Tyrosine [cytoplasm] + 0.00247 UTP [cytoplasm] + 0.103 L-Valine [cytoplasm] + 0.00204 Violaxanthin [thylakoid] + 0.00134 omega hydroxy tetradecanoate (n-C14:0) [chloroplast] + 0.000303 Zeaxanthin [thylakoid] + 0.00538 Phosphatidylcholine (18:2(9Z,12Z)/18:3(5Z,9Z,12Z)) [cytoplasm] + 0.00445 Phosphatidylcholine (18:1(9Z)/18:2(9Z,12Z)) [cytoplasm] + 0.00312 Phosphatidylcholine (18:1(9Z)/18:1(9Z)) [cytoplasm] + 0.00378 Phosphatidylcholine (18:0/18:1(9Z)) [cytoplasm] + 0.0051 Phosphatidylcholine (18:0/18:2(9Z,12Z)) [cytoplasm] + 0.00471 Phosphatidylcholine (18:0/18:3(5Z,9Z,12Z)) [cytoplasm] + 0.00312 Phosphatidylcholine (18:1(11Z)/18:1(9Z)) [cytoplasm] + 0.00445 Phosphatidylcholine (18:1(11Z)/18:2(9Z,12Z)) [cytoplasm] + 0.00405 Phosphatidylcholine (18:1(11Z)/18:3(5Z,9Z,12Z)) [cytoplasm] => 39.24 ADP [cytoplasm] + 39.24 H+ [cytoplasm] + 39.24 Phosphate [cytoplasm]